Histidine metabolism in Moraxella catarrhalis
Subsystem of 480.217 (emmamglass/ProbioticsAndWomensHealth), a genome-scale metabolic model of Moraxella catarrhalis. It holds 15 reactions and 17 genes.
The model file names no subsystems; reactions are grouped by the subsystem or pathway that their identifiers have in BiGG, VMH, KEGG or MetaCyc, so a group may be only a fragment of its pathway.
The model names genes by KEGG entries, such as mcun:NCTC10297_00906. These are probably homologs, not this organism's own genes.

1. 4,5-Dihydro-4-oxo-5-imidazolepropanoate hydro-lyase, EC 4.2.1.49
   4-Imidazolone-5-propanoate <=> H2O + Urocanate  (cytosol)
   Genes: mcun:NCTC10297_00906

2. 4-imidazolone-5-propanoate amidohydrolase, EC 3.5.2.7
   H2O + 4-Imidazolone-5-propanoate => N-Formimino-L-glutamate  (cytosol)
   Genes: mct:MCR_0398

3. N-Formimino-L-glutamate iminohydrolase, EC 3.5.3.13
   N-Formimino-L-glutamate + H2O <=> N-Formyl-L-glutamate + NH3  (cytosol)
   Genes: mno:Mnod_1040

4. Phosphoribosyladenosine Triphosphate:Pyrophosphate Phosphoribosyltransferase, EC 2.4.2.17
   ATP + PRPP => Phosphoribosyl-ATP + PPi + H+  (cytosol)
   Genes: mcs:DR90_1068 or mct:MCR_1747

5. Phosphoribosyl-Atp Pyrophosphatase, EC 3.6.1.31
   H2O + Phosphoribosyl-ATP => Phosphoribosyl-AMP + PPi + 2 H+  (cytosol)
   Genes: mct:MCR_0128

6. 1-(5-phospho-D-ribosyl)-AMP 1,6-hydrolase, EC 3.5.4.19
   H2O + Phosphoribosyl-AMP <=> phosphoribosylformiminoaicar-phosphate  (cytosol)
   Genes: mct:MCR_0128

7. 1-(5-Phosphoribosyl)-5-[(5-Phosphoribosylamino)Methylideneamino]Imidazole-4-Carboxamide Ketol-Isomerase, EC 5.3.1.16
   phosphoribosylformiminoaicar-phosphate <=> phosphoribulosylformimino-AICAR-phosphate  (cytosol)
   Genes: mct:MCR_1457

8. GLUTAMIDOTRANS-RXN, EC 2.4.2.-, 4.1.3.-, 4.3.2.10
   L-Glutamine + phosphoribulosylformimino-AICAR-phosphate => L-Glutamate + H+ + D-erythro-imidazol-glycerol-phosphate + AICAR  (cytosol)
   Genes: mct:MCR_1856 or moi:MOVS_00845 or rsy:RSUY_05230

9. N-Formimino-L-glutamate formiminohydrolase, EC 3.5.3.8
   Formamide + L-Glutamate => N-Formimino-L-glutamate + H2O  (cytosol)
   Genes: mboi:DQF64_07830

10. 5-Amino-2-oxopentanoate:2-oxoglutarate aminotransferase, EC 2.6.1.9
   L-Glutamate + imidazole acetol-phosphate <=> L-histidinol-phosphate + 2-Oxoglutarate  (cytosol)
   Genes: cku:UL82_00420 or mcat:MC25239_01660

11. D-erythro-1-(Imidazol-4-yl)glycerol 3-phosphate hydro-lyase, EC 4.2.1.19
   D-erythro-imidazol-glycerol-phosphate => imidazole acetol-phosphate + H2O  (cytosol)
   Genes: mct:MCR_1855

12. Histidinol dehydrogenase, EC 1.1.1.23
   L-Histidinol + NAD <=> NADH + H+ + L-Histidinal  (cytosol)
   Genes: mct:MCR_1746

13. Histidinal dehydrogenase, EC 1.1.1.23
   L-Histidinal + H2O + NAD <=> NADH + 2 H+ + L-Histidine  (cytosol)
   Genes: mct:MCR_1746

14. L-Histidine Ammonia-Lyase (Urocanate-Forming), EC 4.3.1.3
   L-Histidine => Urocanate + NH3  (cytosol)
   Genes: mcun:NCTC10297_00909

15. L-Histidine Carboxy-Lyase (Histamine-Forming), EC 4.1.1.22, 4.1.1.28
   H+ + L-Histidine => Histamine + CO2  (cytosol)
   Genes: lep:Lepto7376_0439